Glycolysis / Gluconeogenesis in Phoenicibacter congonensis
Subsystem of 1944646.3 (emmamglass/ProbioticsAndWomensHealth), a genome-scale metabolic model of Phoenicibacter congonensis. It holds 16 reactions and 24 genes.
The model file names no subsystems; reactions are grouped by the subsystem or pathway that their identifiers have in BiGG, VMH, KEGG or MetaCyc, so a group may be only a fragment of its pathway.
The model names genes by KEGG entries, such as ehl:EHLA_0052. These are probably homologs, not this organism's own genes.

reaction | equation | compartment | EC | gene rule | PMID
rxn35519_c: ATP:oxaloacetate carboxy-lyase (transphosphorylating) | ATP + Oxaloacetate ⇌ ADP + CO2 + Phosphoenolpyruvate | cytosol | 4.1.1.49 | ehl:EHLA_0052 | -
rxn37953_c: 14-3-2-protein | 2-Phospho-D-glycerate ⇌ H2O + Phosphoenolpyruvate | cytosol | 4.2.1.11 | ele:Elen_2794 | -
rxn38257_c: 3-PGK | ATP + 3-Phosphoglycerate ⇌ ADP + 1,3-Bisphospho-D-glycerate | cytosol | 2.7.2.3 | eyy:EGYY_12910 | -
rxn38113_c: 3-phosphoglyceraldehyde dehydrogenase | NAD + Phosphate + Glyceraldehyde3-phosphate ⇌ NADH + H+ + 1,3-Bisphospho-D-glycerate | cytosol | 1.2.1.12, 1.2.1.59 | ele:Elen_1779 | -
rxn35234_c: 2-Phospho-D-glycerate 2,3-phosphomutase | 3-Phosphoglycerate ⇌ 2-Phospho-D-glycerate | cytosol | 5.4.2.1, 5.4.2.11, 5.4.2.12 | aeq:AEQU_0978 | -
rxn38399_c: RXN-6182 | 6-O-phosphonato-alpha-D-glucopyranose ⇌ 6-O-phosphonato-beta-D-fructofuranose | cytosol | 5.3.1.9 | aeq:AEQU_0115 | -
rxn38004_c: 6-phosphofructokinase | ATP + 6-O-phosphonato-beta-D-fructofuranose ⇌ ADP + H+ + 1,6-di-O-phosphonato-beta-D-fructofuranose | cytosol | 2.7.1.11 | eyy:EGYY_04530 | -
rxn38097_c: 1,6-Diphosphofructose aldolase | 1,6-di-O-phosphonato-beta-D-fructofuranose ⇌ Glycerone-phosphate + Glyceraldehyde3-phosphate | cytosol | 4.1.2.13 | aeq:AEQU_1983 | -
rxn33035_c: Triosephosphate Isomerase | Glyceraldehyde3-phosphate ⇌ Glycerone-phosphate | cytosol | 5.3.1.1 | aeq:AEQU_0977 | -
rxn33867_c: Phosphoglucomutase | Glucose-1-phosphate ⇌ D-glucose-6-phosphate | cytosol | 5.4.2.2, 5.4.2.5 | cbac:JI75_08755 or stur:STURON_00823 | -
rxn34220_c: Glucose-6-Phosphate Isomerase | D-glucose-6-phosphate ⇌ beta-D-Glucose 6-phosphate | cytosol | 5.1.3.15, 5.3.1.9 | aeq:AEQU_0115 | -
rxn33486_c: Glucose-6-Phosphate Isomerase | beta-D-Glucose 6-phosphate ⇌ D-fructose-6-phosphate | cytosol | 5.3.1.9 | aeq:AEQU_0115 | -
rxn34240_c: (S)-Lactate:NAD+ oxidoreductase | L-Lactate + NAD ⇌ NADH + Pyruvate + H+ | cytosol | 1.1.1.27 | gpa:GPA_06890 | -
rxn31361_c: pyruvate dehydrogenase E1 component alpha subunit | Pyruvate + TPP + H+ → CO2 + 2-Hydroxyethyl-ThPP | cytosol | 1.2.4.1, 2.2.1.6, 4.1.1.1 | ruk:A4V00_04395 or olo:ADJ70_08690 | -
rxn35453_c: pyruvate synthase | CoA + Pyruvate + 2 Oxidizedferredoxin ⇌ CO2 + Acetyl-CoA + H+ + 2 Reducedferredoxin | cytosol | 1.2.7.-, 1.2.7.1 | aar:Acear_0037 or eyy:EGYY_23140 or toc:Toce_2139 or gpa:GPA_10310 or dth:DICTH_1983 or ddt:AAY81_05205 or tna:CTN_0948 or cno:NT01CX_0146 or tmb:Thimo_0250 | -
rxn38077_c: DIHYDLIPACETRANS-RXN | Dihydrolipoamide + Acetyl-CoA ⇌ S-Acetyldihydrolipoamide + CoA | cytosol | 2.3.1.12 | dgi:Desgi_4178 | -

Genes: ruk:A4V00_04395, olo:ADJ70_08690, aar:Acear_0037, eyy:EGYY_23140, toc:Toce_2139, gpa:GPA_10310, dth:DICTH_1983, ddt:AAY81_05205, tna:CTN_0948, cno:NT01CX_0146, tmb:Thimo_0250, dgi:Desgi_4178, ele:Elen_1779, ehl:EHLA_0052, ele:Elen_2794, eyy:EGYY_12910, aeq:AEQU_0978, aeq:AEQU_1983, aeq:AEQU_0115, cbac:JI75_08755, stur:STURON_00823, aeq:AEQU_0977, eyy:EGYY_04530, gpa:GPA_06890